Path2Models BMID000000140491: Reactions with no subsystem (part 2 of 4)
Organism: Streptococcus pneumoniae serotype 2 (strain D39 / NCTC 7466)
492 reactions and 256 genes.

169. MNXR22908_i, EC 1.1.1.1
   H(+) + NADH(2-) + 2-methylbutanal ⇌ 2-methylbutan-1-ol + NAD(+)  (intracellular)
   Genes: MetaCyc_GIX6_265_MONOMER or MetaCyc_GIX6_1834_MONOMER or MetaCyc_GIX6_1865_MONOMER or MetaCyc_GIX6_1985_MONOMER

170. MNXR22689_i, EC 1.1.1.1
   H(+) + NADH(2-) + 3-indoleglycolaldehyde ⇌ NAD(+) + indole-3-glycol  (intracellular)
   Genes: MetaCyc_GIX6_265_MONOMER or MetaCyc_GIX6_1834_MONOMER or MetaCyc_GIX6_1865_MONOMER or MetaCyc_GIX6_1985_MONOMER

171. MNXR21032_i, EC 1.1.1.1
   H(+) + NADH(2-) + (5-hydroxyindol-3-yl)acetaldehyde ⇌ NAD(+) + 5-hydroxytryptophol  (intracellular)
   Genes: MetaCyc_GIX6_265_MONOMER or MetaCyc_GIX6_1834_MONOMER or MetaCyc_GIX6_1865_MONOMER or MetaCyc_GIX6_1985_MONOMER

172. 3-Methylbutanol:NAD(P) oxidoreductase, EC 1.1.1.1, 1.1.1.265
   H(+) + NADH(2-) + 3-methylbutanal ⇌ isoamylol + NAD(+)  (intracellular)
   Genes: MetaCyc_GIX6_265_MONOMER or MetaCyc_GIX6_1834_MONOMER or MetaCyc_GIX6_1865_MONOMER or MetaCyc_GIX6_1985_MONOMER

173. RXN66-478
   phytol + NAD(+) ⇌ phytenal: C20H38O + NADH(2-) + H(+)  (intracellular)
   Genes: MetaCyc_GIX6_265_MONOMER or MetaCyc_GIX6_1834_MONOMER or MetaCyc_GIX6_1865_MONOMER or MetaCyc_GIX6_1985_MONOMER

174. MNXR21100_i, EC 1.1.1.1
   H(+) + NADH(2-) + 3-methoxy-4-hydroxyphenylglycolaldehyde ⇌ 3-methoxy-4-hydroxyphenylglycol + NAD(+)  (intracellular)
   Genes: MetaCyc_GIX6_265_MONOMER or MetaCyc_GIX6_1834_MONOMER or MetaCyc_GIX6_1865_MONOMER or MetaCyc_GIX6_1985_MONOMER

175. Secondary_alcohol:NAD+ oxidoreductase, EC 1.1.1.1, 1.1.1.-
   H(+) + NADH(2-) + ketone ⇌ a secondary alcohol + NAD(+)  (intracellular)
   Genes: MetaCyc_GIX6_1126_MONOMER or MetaCyc_GIX6_1636_MONOMER or MetaCyc_GIX6_265_MONOMER or MetaCyc_GIX6_1834_MONOMER or MetaCyc_GIX6_1865_MONOMER or MetaCyc_GIX6_1985_MONOMER

176. MNXR22914_i, EC 1.1.1.1
   H(+) + NADH(2-) + 3-methylthiopropanal ⇌ 3-methylthiopropanol + NAD(+)  (intracellular)
   Genes: MetaCyc_GIX6_265_MONOMER or MetaCyc_GIX6_1834_MONOMER or MetaCyc_GIX6_1865_MONOMER or MetaCyc_GIX6_1985_MONOMER

177. RXN0-7024
   (-)-ureidoglycolate + NAD(+) ⇌ oxalurate + NADH(2-) + H(+)  (intracellular)

178. MNXR22348_i
   NADH(2-) + H2O ⇌ (6S)-6beta-hydroxy-1,4,5,6-tetrahydronicotinamide adenine dinucleotide  (intracellular)

179. MNXR22349_i
   NADH(2-) + H2O ⇌ (6R)-6beta-hydroxy-1,4,5,6-tetrahydronicotinamide adenine dinucleotide  (intracellular)

180. MNXR64215_i, EC 1.1.1.-
   H2O + 2 NAD(+) + UDP-N-acetyl-alpha-D-mannosamine ⇌ 3 H(+) + 2 NADH(2-) + UDP-N-acetyl-beta-D-mannosaminouronate  (intracellular)
   Genes: MetaCyc_GIX6_940_MONOMER

181. Dihydrolipoamide:NAD+ oxidoreductase, EC 1.8.1.4
   H(+) + NADH(2-) + lipoamide ⇌ (R)-dihydrolipoamide + NAD(+)  (intracellular)
   Genes: MetaCyc_GIX6_1025_MONOMER

182. MNXR55828_i, EC 2.3.1.12
   (R)-dihydrolipoamide + acetyl-CoA(4-) ⇌ CoA + S-acetyldihydrolipoamide  (intracellular)
   Genes: MetaCyc_GIX6_1026_MONOMER

183. MNXR22918_i, EC 1.8.1.4
   H(+) + NADH(2-) + an [apo BCAA dehydrogenase E2 protein] N6-lipoyl-L-lysine ⇌ an [apo BCAA dehydrogenase E2 protein] N6-dihydrolipoyl-L-lysine + NAD(+)  (intracellular)
   Genes: MetaCyc_GIX6_1025_MONOMER

184. MNXR19382_i, EC 2.3.1.168
   isobutyryl-CoA + an [apo BCAA dehydrogenase E2 protein] N6-dihydrolipoyl-L-lysine ⇌ an [apo BCAA dehydrogenase E2 protein] N6-S-[2-methylpropanoyl]dihydrolipoyl-L-lysine + CoA  (intracellular)

185. MNXR61463_i, EC 1.2.4.4
   H(+) + 3-methyl-2-oxobutanoate + an [apo BCAA dehydrogenase E2 protein] N6-lipoyl-L-lysine ⇌ an [apo BCAA dehydrogenase E2 protein] N6-S-[2-methylpropanoyl]dihydrolipoyl-L-lysine + CO(2)  (intracellular)
   Genes: MetaCyc_GIX6_1027_MONOMER

186. MNXR63219_i
   H(+) + a 2(R)-hydroperoxy fatty acid ⇌ CO(2) + H2O + fatty aldehyde  (intracellular)

187. MNXR24112_i, EC 1.2.4.1
   H(+) + pyruvate + a [pyruvate dehydrogenase E2 protein] N6-lipoyl-L-lysine ⇌ CO(2) + a [pyruvate dehydrogenase E2 protein] N6-S-acetyldihydrolipoyl-L-lysine  (intracellular)

188. MNXR24111_i, EC 2.3.1.12
   CoA + a [pyruvate dehydrogenase E2 protein] N6-S-acetyldihydrolipoyl-L-lysine ⇌ a [pyruvate dehydrogenase E2 protein] N6-dihydrolipoyl-L-lysine + acetyl-CoA(4-)  (intracellular)
   Genes: MetaCyc_GIX6_1026_MONOMER

189. MNXR24110_i, EC 1.8.1.4
   H(+) + NADH(2-) + a [pyruvate dehydrogenase E2 protein] N6-lipoyl-L-lysine ⇌ a [pyruvate dehydrogenase E2 protein] N6-dihydrolipoyl-L-lysine + NAD(+)  (intracellular)
   Genes: MetaCyc_GIX6_1025_MONOMER

190. fluoroacetaldehyde:NAD+ oxidoreductase, EC 1.2.1.69
   H2O + fluoroacetaldehyde + NAD(+) ⇌ 2 H(+) + NADH(2-) + fluoroacetate  (intracellular)

191. MNXR22917_i, EC 1.8.1.4
   H(+) + NADH(2-) + a [2-oxoglutarate dehydrogenase E2 protein] N6-lipoyl-L-lysine ⇌ a [2-oxoglutarate dehydrogenase E2 protein] N6-dihydrolipoyl-L-lysine + NAD(+)  (intracellular)
   Genes: MetaCyc_GIX6_1025_MONOMER

192. MNXR61473_i, EC 1.8.1.4
   H(+) + NADH(2-) + a [lipoyl-carrier protein] N6-lipoyl-L-lysine ⇌ a [lipoyl-carrier protein] N6-dihydrolipoyl-L-lysine + NAD(+)  (intracellular)
   Genes: MetaCyc_GIX6_1025_MONOMER

193. MNXR26379_i, EC 1.17.1.4
   2 H(+) + NADH(2-) + urate ⇌ 9H-xanthine + H2O + NAD(+)  (intracellular)

194. MNXR63875_i, EC 6.4.1.2
   a biotinylated [BCCP dimer] + malonyl-CoA ⇌ a carboxylated-biotinylated [BCCP dimer] + acetyl-CoA(4-)  (intracellular)
   Genes: MetaCyc_GIX6_386_MONOMER or MetaCyc_GIX6_388_MONOMER or MetaCyc_GIX6_389_MONOMER or MetaCyc_GIX6_390_MONOMER

195. MNXR63000_i
   H(+) + CoA + H2O + N-acetylglutaminylglutamine ⇌ acetyl-CoA(4-) + 2 L-glutamine zwitterion  (intracellular)

196. MNXR61984_i, EC 2.3.3.10
   H2O + acetyl-CoA(4-) + acetoacetyl-CoA ⇌ H(+) + CoA + (3S)-3-hydroxy-3-methylglutaryl-CoA(5-)  (intracellular)
   Genes: MetaCyc_GIX6_1537_MONOMER

197. MNXR62028_i, EC 2.3.1.9
   CoA + 2-methylacetoacetyl-CoA(4-) ⇌ acetyl-CoA(4-) + propanoyl-CoA  (intracellular)

198. MNXR61851_i, EC 2.3.1.9
   CoA + acetoacetyl-CoA ⇌ 2 acetyl-CoA(4-)  (intracellular)

199. MNXR63950_i, EC 2.3.1.16, 2.3.1.n11
   CoA + 3-oxo-5,6-dehydrosuberyl-CoA ⇌ acetyl-CoA(4-) + 2,3-dehydroadipyl-CoA  (intracellular)

200. MNXR63951_i, EC 4.2.1.17
   H2O + 2,3-dehydroadipyl-CoA ⇌ 3-hydroxyadipyl-CoA  (intracellular)
   Genes: MetaCyc_GIX6_378_MONOMER

201. MNXR63213_i, EC 2.3.1.174
   CoA + 3-oxoadipyl-CoA(5-) ⇌ acetyl-CoA(4-) + succinyl-CoA  (intracellular)

202. MNXR61980_i, EC 2.3.1.46
   CoA + O-succinyl-L-homoserinate(1-) ⇌ L-homoserine zwitterion + succinyl-CoA  (intracellular)
   Genes: MetaCyc_GIX6_1406_MONOMER

203. MNXR64196_i, EC 2.3.1.117
   H2O + (S)-2,3,4,5-tetrahydrodipicolinate(2-) + succinyl-CoA ⇌ CoA + L-2-succinylamino-6-oxoheptanedioate(3-)  (intracellular)
   Genes: MetaCyc_GIX6_1923_MONOMER

204. MNXR19372_i, EC 2.3.1.128
   CoA + a ribosomal protein-N-acetyl-L-alanine ⇌ acetyl-CoA(4-) + a ribosomal protein-L-alanine  (intracellular)
   Genes: MetaCyc_GIX6_135_MONOMER

205. MNXR63001_i
   L-glutamate + N-acetylglutaminylglutamine amide ⇌ L-glutamine zwitterion + N-acetylglutaminylglutamine  (intracellular)
   Genes: MetaCyc_GIX6_1296_MONOMER

206. MNXR62612_i
   Thiamine diphosphate + a [pyruvate dehydrogenase E2 protein] N6-S-acetyldihydrolipoyl-L-lysine ⇌ a [pyruvate dehydrogenase E2 protein] N6-lipoyl-L-lysine + 2-Hydroxyethyl-ThPP  (intracellular)

207. 2-Acetolactate pyruvate-lyase (carboxylating), EC 2.2.1.6
   pyruvate + 2-Hydroxyethyl-ThPP ⇌ H(+) + 2-acetyllactate + Thiamine diphosphate  (intracellular)
   Genes: SPD_0404 or SPD_0405

208. MNXR57101_i, EC 2.7.6.2
   H(+) + AMP + Thiamine diphosphate ⇌ ATP + thiamine(1+)  (intracellular)
   Genes: MetaCyc_GIX6_1779_MONOMER

209. MNXR5047_i, EC 3.1.3.2
   H2O + thiamine(1+) monophosphate(2-) ⇌ thiamine(1+) + phosphate  (intracellular)

210. R09094
   H(+) + formate ⇌ CO(2) + H2  (intracellular)

211. MNXR62024_i, EC 1.3.8.-
   H(+) + isobutyryl-CoA + FAD ⇌ H(+) + FADH2 + methylacrylyl-CoA  (intracellular)

212. MNXR62029_i, EC 4.2.1.17
   H2O + methylacrylyl-CoA ⇌ 3-hydroxy-2-methylpropanoyl-CoA(4-)  (intracellular)
   Genes: MetaCyc_GIX6_378_MONOMER

213. 3-Hydroxy-2-methylpropanoyl-CoA hydrolase, EC 3.1.2.4
   H(+) + CoA + 3-hydroxy-2-isobutyrate ⇌ 3-hydroxy-2-methylpropanoyl-CoA(4-) + H2O  (intracellular)
   Genes: MetaCyc_GIX6_378_MONOMER

214. MNXR36760_i, EC 1.3.8.5
   an oxidized electron-transfer flavoprotein + 2-methylbutanoyl-CoA ⇌ a reduced electron-transfer flavoprotein + 2-methylbut-2-enoyl-CoA  (intracellular)

215. R07641, EC 6.3.4.16, 6.3.5.5
   2 H(+) + carbamoyl phosphate(2-) + 2 ADP + phosphate ⇌ NH4(+) + 2 ATP + bicarbonate  (intracellular)
   Genes: MetaCyc_GIX6_1131_MONOMER or MetaCyc_GIX6_1132_MONOMER

216. MNXR24226_i
   H(+) + NH4(+) ⇌ NH4(+)  (intracellular)

217. MNXR37249_i, EC 3.5.4.8
   H2O + 4-aminoimidazole ⇌ 2 H(+) + NH4(+) + 4-imidazolone  (intracellular)

218. MNXR37275_i, EC 3.5.2.-
   H(+) + H2O + 4-imidazolone ⇌ N-formimidoylglycine zwitterion  (intracellular)

219. MNXR61525_i, EC 2.4.1.129
   undecaprenyldiphosphonato-N-acetyl-(N-acetylglucosaminyl)muramoyl-L-alanyl-gamma-D-glutamyl-L-lysyl-D-alanyl-D-alanine + peptidoglycan ⇌ peptidoglycan + Undecaprenyl diphosphate  (intracellular)
   Genes: MetaCyc_GIX6_336_MONOMER

220. MNXR61806_i, EC 3.4.24.32, 3.5.1.28
   H2O + peptidoglycan ⇌ N-acetylmuramate + a peptide  (intracellular)
   Genes: MetaCyc_GIX6_1737_MONOMER

221. MNXR61741_i, EC 3.4.11.-, 3.4.11.13, 3.4.11.22, 3.4.11.23
   H2O + protein polypeptide chain ⇌ an L-amino acid + a peptide  (intracellular)
   Genes: MetaCyc_GIX6_258_MONOMER or MetaCyc_GIX6_261_MONOMER

222. MNXR61739_i, EC 3.4.11.1, 3.4.11.14, 3.4.11.16, 3.4.11.9, 3.4.16.5, 3.4.17.1, 3.4.17.18, 3.4.17.19
   H2O + a peptide ⇌ an L-amino acid + a peptide  (intracellular)
   Genes: MetaCyc_GIX6_258_MONOMER or MetaCyc_GIX6_261_MONOMER

223. MNXR61746_i, EC 3.4.11.4
   H2O + tripeptide ⇌ an L-amino acid + dipeptide  (intracellular)
   Genes: MetaCyc_GIX6_894_MONOMER

224. MNXR36926_i, EC 3.4.13.9
   L-proline + an L-amino acid ⇌ a dipeptide with proline at carboxy terminal + H2O  (intracellular)
   Genes: MetaCyc_GIX6_1418_MONOMER

225. MNXR36924_i, EC 3.4.13.21
   an L-amino acid + L-aspartate(1-) ⇌ a dipetide with aspartate at N-terminal + H2O  (intracellular)
   Genes: MetaCyc_GIX6_542_MONOMER

226. MNXR61754_i, EC 3.4.14.11
   H2O + protein polypeptide chain ⇌ a peptide + dipeptide  (intracellular)
   Genes: MetaCyc_GIX6_787_MONOMER

227. MNXR61744_i, EC 3.4.11.18
   H2O + a protein with N-terminal methionine ⇌ L-methionine zwitterion + a peptide  (intracellular)
   Genes: MetaCyc_GIX6_970_MONOMER

228. MNXR63990_i, EC 2.8.1.8
   2 5'-deoxyadenosine + 2 L-methionine zwitterion + a [lipoyl-carrier protein] N6-lipoyl-L-lysine ⇌ 2 S-adenosyl-L-methionine + a [lipoyl-carrier protein] N6-octanoyl-L-lysine + 2 hydrogen sulfide  (intracellular)

229. MNXR63877_i
   ATP + octanoate + lipoylprotein ⇌ diphosphate(3-) + AMP + a [lipoyl-carrier protein] N6-octanoyl-L-lysine  (intracellular)
   Genes: MetaCyc_GIX6_1024_MONOMER

230. MNXR63196_i, EC 6.3.4.19
   2 H(+) + diphosphate(3-) + AMP + a [tRNAIle2]-2-lysidine34 ⇌ a [tRNAIle2]-cytidine34 + ATP + L-lysinium(1+)  (intracellular)
   Genes: MetaCyc_GIX6_11_MONOMER

231. MNXR20824_i, EC 3.5.4.n2
   H2O + GTP ⇌ H(+) + diphosphate(3-) + 7,8-dihydro-D-neopterin 2',3'-cyclic phosphate(1-) + formate  (intracellular)
   Genes: MetaCyc_GIX6_1568_MONOMER

232. Formyl-L-methionyl peptide amidohydrolase, EC 3.5.1.88
   H2O + formyl-L-methionyl peptide ⇌ H(+) + formate + methionyl peptide  (intracellular)
   Genes: MetaCyc_GIX6_1285_MONOMER or MetaCyc_GIX6_1381_MONOMER

233. MNXR57577_i, EC 4.1.99.17
   3 H(+) + 5'-deoxyadenosine + formate + L-methionine zwitterion + 4-amino-2-methyl-5-phosphonatomethylpyrimidine(2-) + carbon monoxide ⇌ S-adenosyl-L-methionine + 5-amino-1-(5-phosphonato-D-ribosyl)imidazol-3-ium  (intracellular)

234. MNXR57397_i, EC 2.1.1.187
   H(+) + N1-methylguanine745 in 23S rRNA + S-adenosyl-L-homocysteine ⇌ guanine745 in 23S rRNA + S-adenosyl-L-methionine  (intracellular)
   Genes: MetaCyc_GIX6_1929_MONOMER

235. MNXR24120_i, EC 2.4.99.17
   2 H(+) + an epoxyqueuosine34 in tRNA + adenine + L-methionine zwitterion ⇌ a 7-aminomethyl-7-deazaguanosine34 in tRNA + S-adenosyl-L-methionine  (intracellular)
   Genes: MetaCyc_GIX6_1247_MONOMER

236. MNXR63854_i, EC 2.4.2.29
   7-ammoniomethyl-7-deazaguanine + a guanine34 in tRNA ⇌ a 7-aminomethyl-7-deazaguanosine34 in tRNA + guanine  (intracellular)
   Genes: MetaCyc_GIX6_1868_MONOMER

237. MNXR62085_i, EC 2.4.2.29
   H(+) + queuine + a guanine34 in tRNA ⇌ guanine + queuosine at position 34 of a tRNA  (intracellular)
   Genes: MetaCyc_GIX6_1868_MONOMER

238. MNXR49556_i
   an epoxyqueuosine34 in tRNA ⇌ queuosine at position 34 of a tRNA  (intracellular)

239. MNXR24172_i, EC 3.2.2.1
   H2O + guanosine ⇌ aldehydo-D-ribose + guanine  (intracellular)

240. MNXR5507_i, EC 3.2.2.-
   H2O + cytidine ⇌ aldehydo-D-ribose + cytosine  (intracellular)

241. MNXR20082_i, EC 3.2.2.7
   H2O + adenosine ⇌ adenine + aldehydo-D-ribose  (intracellular)

242. MNXR62118_i, EC 2.7.1.15
   H(+) + ADP + D-ribose 5-phosphate ⇌ aldehydo-D-ribose + ATP  (intracellular)
   Genes: MetaCyc_GIX6_1995_MONOMER

243. MNXR6175_i, EC 3.2.2.3
   H2O + uridine ⇌ uracil + aldehydo-D-ribose  (intracellular)

244. MNXR24255_i
   beta-D-ribose ⇌ aldehydo-D-ribose  (intracellular)

245. MNXR24137_i, EC 3.2.2.27
   uracil + an AP(apurinic or apyrimidinic) site created by glycosylic bond cleavage ⇌ a DNA with uracil  (intracellular)
   Genes: MetaCyc_GIX6_1032_MONOMER

246. MNXR21667_i, EC 2.4.2.1
   5'-chloro-5'-deoxyadenosine + phosphate ⇌ 5-chloro-5-deoxyribose 1-phosphate + adenine  (intracellular)
   Genes: MetaCyc_GIX6_726_MONOMER or MetaCyc_GIX6_730_MONOMER

247. MNXR21687_i, EC 2.4.2.1
   5'-deoxy-5'-fluoroadenosine + phosphate ⇌ 5-fluoro-5-deoxy-D-ribose-1-phosphate + adenine  (intracellular)
   Genes: MetaCyc_GIX6_726_MONOMER or MetaCyc_GIX6_730_MONOMER

248. MNXR21688_i, EC 5.3.1.-
   5-fluoro-5-deoxy-D-ribose-1-phosphate ⇌ 5-fluoro-5-deoxy-d-ribulose-1-phosphate  (intracellular)

249. MNXR21689_i
   fluoroacetaldehyde + glycerone phosphate ⇌ 5-fluoro-5-deoxy-d-ribulose-1-phosphate  (intracellular)

250. MNXR49917_i, EC 1.97.1.4
   S-adenosyl-L-methionine + a reduced flavodoxin + a [formate C acetyltransferase]-glycine ⇌ a [formate C acetyltransferase]-glycin -2-yl radical + a flavodoxin semiquinone + 5'-deoxyadenosine + L-methionine zwitterion  (intracellular)
   Genes: MetaCyc_GIX6_190_MONOMER or MetaCyc_GIX6_1774_MONOMER

251. MNXR49040_i, EC 2.8.1.6
   H(+) + biotin + 2 5'-deoxyadenosine + 2 L-methionine zwitterion + an unsulfurated sulfur acceptor ⇌ dethiobiotin(1-) + 2 S-adenosyl-L-methionine + S-sulfanyl-[acceptor]  (intracellular)
   Genes: MetaCyc_GIX6_684_MONOMER

252. MNXR24845_i, EC 2.1.1.33
   S-adenosyl-L-homocysteine + N7-methylguanine46 in tRNA ⇌ guanine46 in tRNA + S-adenosyl-L-methionine  (intracellular)
   Genes: MetaCyc_GIX6_477_MONOMER

253. MNXR49698_i, EC 2.1.1.-
   S-adenosyl-L-homocysteine + a methylated methyl acceptor ⇌ S-adenosyl-L-methionine + a demethylated methyl acceptor  (intracellular)

254. S-adenosyl-L-methionine:tRNA 5-methylaminomethyl-2-thiouridine methyltransferase, EC 2.1.1.61
   H(+) + S-adenosyl-L-homocysteine + tRNA containing 5-methylaminomethyl-2-thiouridylate ⇌ S-adenosyl-L-methionine + a tRNA containing 5-aminomethyl-2-thiouridine  (intracellular)
   Genes: MetaCyc_GIX6_127_MONOMER

255. MNXR57541_i, EC 2.1.1.221
   H(+) + S-adenosyl-L-homocysteine + N1-methylguanine9 in tRNA ⇌ guanine9 in tRNA + S-adenosyl-L-methionine  (intracellular)
   Genes: MetaCyc_GIX6_679_MONOMER

256. MNXR57540_i, EC 2.1.1.228
   H(+) + S-adenosyl-L-homocysteine + N1-methylguanine37 in tRNA ⇌ guanine37 in tRNA + S-adenosyl-L-methionine  (intracellular)
   Genes: MetaCyc_GIX6_679_MONOMER

257. S-adenosyl-L-methionine:fluoride adenosyltransferase, EC 2.5.1.63
   5'-deoxy-5'-fluoroadenosine + L-methionine zwitterion ⇌ S-adenosyl-L-methionine + fluoride  (intracellular)
   Genes: MetaCyc_GIX6_431_MONOMER

258. MNXR63596_i, EC 1.8.4.11
   thioredoxin + a protein-L-methionine-(S)-S-oxide ⇌ thioredoxin disulfide + H2O + L-methionine zwitterion  (intracellular)
   Genes: MetaCyc_GIX6_573_MONOMER or MetaCyc_GIX6_1193_MONOMER

259. MNXR64198_i
   thioredoxin ⇌ thioredoxin disulfide + 2 e(-)  (intracellular)

260. 2'-Deoxyribonucleoside triphosphate:oxydized-thioredoxin 2'-oxidoreductase, EC 1.17.4.2
   thioredoxin + ribonucleoside triphosphate ⇌ thioredoxin disulfide + H2O + 2'-deoxyribonucleoside triphosphate  (intracellular)
   Genes: MetaCyc_GIX6_187_MONOMER

261. Deoxynucleoside triphosphate:DNA deoxynucleotidyltransferase, EC 2.7.7.31, 2.7.7.49, 2.7.7.7
   2'-deoxyribonucleoside triphosphate + DNA ⇌ diphosphate(3-) + DNA  (intracellular)
   Genes: MetaCyc_GIX6_705_MONOMER or MetaCyc_GIX6_879_MONOMER or MetaCyc_GIX6_2_MONOMER or MetaCyc_GIX6_38_MONOMER or MetaCyc_GIX6_254_MONOMER or MetaCyc_GIX6_419_MONOMER or MetaCyc_GIX6_666_MONOMER or MetaCyc_GIX6_760_MONOMER or MetaCyc_GIX6_788_MONOMER or MetaCyc_GIX6_826_MONOMER

262. MNXR36914_i, EC 3.2.2.23
   DNA + 2,6-diamino-5-formamido-4-hydroxypyrimidine ⇌ a DNA containing ring-opened 7-methylguanine + H2O  (intracellular)
   Genes: MetaCyc_GIX6_858_MONOMER

263. MNXR36846_i, EC 3.1.11.2
   DNA ⇌ DNA + a nucleoside monophosphate  (intracellular)
   Genes: MetaCyc_GIX6_1626_MONOMER

264. MNXR38001_i, EC 3.1.13.5
   a tRNA precursor with a 5' extension and a short 3' extension ⇌ a tRNA precursor with a 5' extension + a nucleoside monophosphate  (intracellular)

265. MNXR24308_i, EC 3.1.26.5
   a tRNA precursor with a 5' extension ⇌ a single-stranded RNA + an uncharged tRNA  (intracellular)
   Genes: MetaCyc_GIX6_1851_MONOMER

266. MNXR19665_i, EC 3.1.26.5
   a tRNA precursor with a 5' extension and a short 3' extension ⇌ a single-stranded RNA + a tRNA precursor with a short 3' extension  (intracellular)
   Genes: MetaCyc_GIX6_1851_MONOMER

267. MNXR19663_i, EC 3.1.26.3
   RNase III mRNA processing substrate ⇌ RNase III processing product mRNA + 2 a single-stranded RNA  (intracellular)
   Genes: MetaCyc_GIX6_1105_MONOMER

268. MNXR38002_i, EC 3.1.13.5
   a tRNA precursor with a short 3' extension ⇌ an uncharged tRNA + a nucleoside monophosphate  (intracellular)

269. MNXR38000_i, EC 2.7.7.56
   ribonucleoside diphosphate + an uncharged tRNA ⇌ a tRNA precursor with a short 3' extension + phosphate  (intracellular)

270. MNXR37944_i, EC 3.1.13.1
   a tRNA precursor with a 5' extension and a long 3' trailer ⇌ a tRNA precursor with a 5' extension + a nucleoside monophosphate  (intracellular)
   Genes: MetaCyc_GIX6_862_MONOMER

271. MNXR37999_i, EC 2.7.7.56
   ribonucleoside diphosphate + a tRNA precursor with a 5' extension ⇌ a tRNA precursor with a 5' extension and a short 3' extension + phosphate  (intracellular)

272. MNXR24313_i, EC 3.1.26.12
   a polycistronic tRNA precursor ⇌ a tRNA precursor with a 5' extension and a short 3' extension + a polycistronic tRNA precursor  (intracellular)

273. MNXR37998_i, EC 3.1.13.1
   a tRNA precursor with a 5' extension and a long 3' trailer ⇌ a tRNA precursor with a 5' extension and a short 3' extension + a nucleoside monophosphate  (intracellular)
   Genes: MetaCyc_GIX6_512_MONOMER

274. MNXR61637_i, EC 3.1.11.6
   H2O + single-stranded DNA ⇌ a single-stranded oligodeoxyribonucleotide + a nucleoside monophosphate  (intracellular)
   Genes: MetaCyc_GIX6_1066_MONOMER or MetaCyc_GIX6_1067_MONOMER

275. RXN0-7023
   RNase R degradation substrate RNA: + H2O ⇌ a nucleoside monophosphate + a diribonucleotide:  (intracellular)
   Genes: MetaCyc_GIX6_862_MONOMER

276. MNXR61655_i, EC 3.1.26.4
   H2O + a RNA-DNA hybrid ⇌ DNA + a nucleoside monophosphate  (intracellular)
   Genes: MetaCyc_GIX6_368_MONOMER or MetaCyc_GIX6_1020_MONOMER

277. MNXR24306_i, EC 3.1.26.12
   a polycistronic tRNA precursor ⇌ a polycistronic tRNA precursor + a tRNA precursor with a 5' extension and a long 3' trailer  (intracellular)

278. MNXR63935_i, EC 2.5.1.75
   Dimethylallyl diphosphate + polynucleotide ⇌ diphosphate(3-) + a tRNA containing N6-dimethylallyladenosine  (intracellular)
   Genes: MetaCyc_GIX6_583_MONOMER

279. MNXR14612_i, EC 2.7.7.48, 2.7.7.6
   diphosphate(3-) + RNA ⇌ RNA + ribonucleoside triphosphate  (intracellular)
   Genes: MetaCyc_GIX6_218_MONOMER or MetaCyc_GIX6_441_MONOMER or MetaCyc_GIX6_1547_MONOMER or MetaCyc_GIX6_1758_MONOMER or MetaCyc_GIX6_1759_MONOMER

280. MNXR17217_i, EC 2.7.7.56, 2.7.7.8
   RNA + ribonucleoside diphosphate ⇌ RNA + phosphate  (intracellular)
   Genes: MetaCyc_GIX6_512_MONOMER

281. ATP:nucleoside-diphosphate phosphotransferase, EC 2.7.4.6
   H(+) + ATP + ribonucleoside diphosphate ⇌ ribonucleoside triphosphate + ADP  (intracellular)
   Genes: MetaCyc_GIX6_1757_MONOMER

282. MNXR9934_i, EC 3.5.4.25, 3.6.1.-, 3.6.1.19, 3.6.1.55, 3.6.1.56
   H2O + 8-oxo-GTP ⇌ H(+) + diphosphate(3-) + 8-oxo-GMP  (intracellular)

283. MNXR20176_i, EC 6.3.4.15
   a biotinylated [BCCP monomer] + diphosphate(3-) + AMP ⇌ a [biotin-carboxyl-carrier protein monomer] + ATP + biotin  (intracellular)
   Genes: MetaCyc_GIX6_1680_MONOMER

284. MNXR24844_i, EC 2.7.7.72
   ATP + a tRNA precursor + 2 CTP(3-) ⇌ 3 diphosphate(3-) + a tRNA containing a 3' CCA end  (intracellular)
   Genes: MetaCyc_GIX6_1386_MONOMER

285. diphosphate phosphohydrolase, EC 3.6.1.1
   H(+) + 2 phosphate ⇌ diphosphate(3-) + H2O  (intracellular)
   Genes: MetaCyc_GIX6_1363_MONOMER

286. MNXR63945_i, EC 3.1.7.2
   H(+) + diphosphate(3-) + GTP ⇌ H(+) + guanosine 3'-diphosphate 5'-triphosphate + H2O  (intracellular)
   Genes: MetaCyc_GIX6_1458_MONOMER

287. MNXR63932_i, EC 2.7.7.41
   H(+) + a 1,2-diacylglycerol-3-phosphate + CTP(3-) ⇌ diphosphate(3-) + a CDP-2,3,4-saturated-diacylglycerol  (intracellular)
   Genes: MetaCyc_GIX6_244_MONOMER

288. MNXR20784_i, EC 6.3.4.5
   H(+) + canavaninosuccinate + diphosphate(3-) + AMP ⇌ O-ureidohomoserine + ATP + L-aspartate(1-)  (intracellular)
   Genes: MetaCyc_GIX6_110_MONOMER

289. 8-oxo-dGTP diphosphohydrolase, EC 3.6.1.55
   H(+) + H2O + 8-oxo-dGTP ⇌ 2 H(+) + diphosphate(3-) + 8-oxo-dGMP  (intracellular)
   Genes: MetaCyc_GIX6_1031_MONOMER

290. MNXR24114_i, EC 2.7.7.63
   H(+) + an apo glycine-cleavage complex H protein + lipoate + ATP ⇌ diphosphate(3-) + AMP + a [glycine-cleavage complex H protein] N6-lipoyl-L-lysine  (intracellular)
   Genes: MetaCyc_GIX6_1024_MONOMER

291. MNXR62752_i, EC 2.3.1.200
   a [lipoyl-carrier protein] N6-lipoyl-L-lysine + glycine cleavage system lipoyl carrier ⇌ a [glycine-cleavage complex H protein] N6-lipoyl-L-lysine + lipoylprotein  (intracellular)

292. MNXR62758_i, EC 2.7.7.63
   AMP + a [glycine-cleavage complex H protein] N6-lipoyl-L-lysine ⇌ an apo glycine-cleavage complex H protein + lipoyl-AMP(1-)  (intracellular)
   Genes: MetaCyc_GIX6_1024_MONOMER

293. MNXR63595_i, EC 2.7.7.63
   AMP + a [lipoyl-carrier protein] N6-lipoyl-L-lysine ⇌ lipoyl-AMP(1-) + lipoylprotein  (intracellular)
   Genes: MetaCyc_GIX6_1024_MONOMER

294. MNXR62751_i, EC 3.5.1.-
   H2O + a [lipoyl-carrier protein] N6-lipoyl-L-lysine ⇌ lipoate + lipoylprotein  (intracellular)

295. 2'-Deoxyribonucleoside diphosphate:oxidized-thioredoxin 2'-oxidoreductase, EC 1.17.4.1
   thioredoxin + ribonucleoside diphosphate ⇌ thioredoxin disulfide + H2O + 2'-deoxyribonucleoside diphosphate  (intracellular)
   Genes: MetaCyc_GIX6_1042_MONOMER or MetaCyc_GIX6_1043_MONOMER

296. GTP 7,8-8,9-dihydrolase, EC 3.5.4.16
   H2O + GTP ⇌ H(+) + formate + 7,8-dihydroneopterin 3'-triphosphate(4-)  (intracellular)
   Genes: MetaCyc_GIX6_1568_MONOMER or MetaCyc_GIX6_271_MONOMER

297. glycinamide ribonucleotide transformylase, EC 2.1.2.-
   H(+) + N(2)-formyl-N(1)-(5-phospho-D-ribosyl)glycinamide(2-) + ADP + phosphate ⇌ ATP + formate + N(1)-(5-phospho-D-ribosyl)glycinamide(1-)  (intracellular)
   Genes: MetaCyc_GIX6_60_MONOMER

298. MNXR22734_i, EC 6.3.4.3
   ADP + an N10-formyl-tetrahydrofolate + phosphate ⇌ a tetrahydrofolate-glutamate + ATP + formate  (intracellular)
   Genes: MetaCyc_GIX6_1087_MONOMER

299. MNXR37108_i, EC 6.3.2.17
   a tetrahydrofolate-glutamate + ATP + L-glutamate ⇌ a tetrahydrofolate-glutamate + ADP + phosphate  (intracellular)

300. MNXR61742_i, EC 3.4.11.15, 3.4.11.20, 3.4.11.21, 3.4.11.3, 3.4.11.6, 3.4.18.1, 3.4.21.-, 3.4.21.1, 3.4.21.10, 3.4.21.100, 3.4.21.102, 3.4.21.103, 3.4.21.106, 3.4.21.107, 3.4.21.108, 3.4.21.109, 3.4.21.112, 3.4.21.117, 3.4.21.118, 3.4.21.12, 3.4.21.19, 3.4.21.2, 3.4.21.20, 3.4.21.25, 3.4.21.26, 3.4.21.3, 3.4.21.34, 3.4.21.35, 3.4.21.36, 3.4.21.37, 3.4.21.39, 3.4.21.4, 3.4.21.48, 3.4.21.49, 3.4.21.50, 3.4.21.53, 3.4.21.57, 3.4.21.59, 3.4.21.61, 3.4.21.62, 3.4.21.63, 3.4.21.64, 3.4.21.65, 3.4.21.66, 3.4.21.67, 3.4.21.70, 3.4.21.71, 3.4.21.76, 3.4.21.78, 3.4.21.79, 3.4.21.80, 3.4.21.81, 3.4.21.82, 3.4.21.90, 3.4.21.91, 3.4.21.92, 3.4.21.93, 3.4.21.94, 3.4.21.96, 3.4.21.97, 3.4.21.99, 3.4.22.1, 3.4.22.10, 3.4.22.15, 3.4.22.16, 3.4.22.2, 3.4.22.25, 3.4.22.27, 3.4.22.3, 3.4.22.30, 3.4.22.31, 3.4.22.32, 3.4.22.33, 3.4.22.34, 3.4.22.35, 3.4.22.37, 3.4.22.38, 3.4.22.39, 3.4.22.41, 3.4.22.42, 3.4.22.43, 3.4.22.44, 3.4.22.46, 3.4.22.47, 3.4.22.48, 3.4.22.50, 3.4.22.51, 3.4.22.52, 3.4.22.6, 3.4.22.67, 3.4.22.7, 3.4.22.8, 3.4.23.1, 3.4.23.12, 3.4.23.16, 3.4.23.18, 3.4.23.19, 3.4.23.2, 3.4.23.20, 3.4.23.21, 3.4.23.22, 3.4.23.23, 3.4.23.24, 3.4.23.25, 3.4.23.26, 3.4.23.28, 3.4.23.29, 3.4.23.3, 3.4.23.30, 3.4.23.31, 3.4.23.32, 3.4.23.34, 3.4.23.40, 3.4.23.41, 3.4.23.42, 3.4.23.44, 3.4.23.47, 3.4.23.49, 3.4.23.5, 3.4.24.1, 3.4.24.11, 3.4.24.12, 3.4.24.15, 3.4.24.17, 3.4.24.18, 3.4.24.20, 3.4.24.21, 3.4.24.22, 3.4.24.23, 3.4.24.24, 3.4.24.25, 3.4.24.26, 3.4.24.27, 3.4.24.28, 3.4.24.29, 3.4.24.30, 3.4.24.31, 3.4.24.33, 3.4.24.34, 3.4.24.35, 3.4.24.36, 3.4.24.37, 3.4.24.38, 3.4.24.39, 3.4.24.40, 3.4.24.41, 3.4.24.42, 3.4.24.43, 3.4.24.44, 3.4.24.45, 3.4.24.46, 3.4.24.47, 3.4.24.48, 3.4.24.49, 3.4.24.50, 3.4.24.51, 3.4.24.52, 3.4.24.53, 3.4.24.54, 3.4.24.6, 3.4.24.60, 3.4.24.61, 3.4.24.62, 3.4.24.63, 3.4.24.65, 3.4.24.66, 3.4.24.67, 3.4.24.69, 3.4.24.72, 3.4.24.73, 3.4.24.74, 3.4.24.78, 3.4.24.81, 3.4.24.83, 3.4.24.85, 3.4.25.1, 5.3.4.1
   protein polypeptide chain ⇌ a peptide  (intracellular)
   Genes: MetaCyc_GIX6_1460_MONOMER or MetaCyc_GIX6_2068_MONOMER or MetaCyc_GIX6_650_MONOMER or MetaCyc_GIX6_1178_MONOMER

301. MNXR61748_i, EC 3.4.11.7
   a peptide + L-glutamate ⇌ a L-glutamyl peptide + H2O  (intracellular)
   Genes: MetaCyc_GIX6_1647_MONOMER

302. MNXR61786_i, EC 3.4.21.89
   H2O + a peptide with a leader sequence ⇌ a leader sequence + a peptide  (intracellular)
   Genes: MetaCyc_GIX6_367_MONOMER

303. MNXR61767_i, EC 3.4.19.3, 3.4.19.6
   H2O + a 5-oxoprolyl-peptide ⇌ a peptide + 5-oxo-L-prolinate  (intracellular)
   Genes: MetaCyc_GIX6_753_MONOMER

304. MNXR62278_i, EC 3.4.16.4
   H(+) + a peptidoglycan with D,D cross-link (S. aureus) + 4 D-alanine zwitterion + Undecaprenyl diphosphate ⇌ 2 a peptidoglycan dimer (S. aureus) + 3 H2O  (intracellular)
   Genes: MetaCyc_GIX6_767_MONOMER

305. MNXR62358_i, EC 3.4.16.4
   H(+) + a peptidoglycan with D,D cross-link (E. faecium) + 4 D-alanine zwitterion + Undecaprenyl diphosphate ⇌ 2 a peptidoglycan dimer (E. faeciums) + 3 H2O  (intracellular)
   Genes: MetaCyc_GIX6_767_MONOMER

306. MNXR62357_i, EC 2.4.1.129
   H(+) + a peptidoglycan dimer (E. faeciums) + Undecaprenyl diphosphate ⇌ 2 N-acetylmuramoyl-L-alanyl-D-isoglutaminyl-N-(β-D-asparaginyl)-L-lysyl-D-alanyl-D-alanine-diphosphoundecaprenyl-N-acetylglucosamine  (intracellular)

307. MNXR62356_i, EC 3.4.16.-
   H(+) + a peptidoglycan tetramer with L,D cross-links (L-lys-D-Asn-L-Lys) + 4 D-alanine zwitterion + Undecaprenyl diphosphate ⇌ 2 a peptidoglycan dimer (tetrapeptide) + 3 H2O  (intracellular)

308. MNXR63920_i, EC 2.4.1.129
   H(+) + a peptidoglycan dimer (meso-diaminopimelate containing) + Undecaprenyl diphosphate ⇌ 2 N-acetylmuramoyl-L-alanyl-D-glutamyl-meso-2,6-diaminopimelyl-D-alanyl-D-alanine-diphosphoundecaprenyl-N-acetylglucosamine  (intracellular)
   Genes: MetaCyc_GIX6_306_MONOMER

309. MNXR62348_i, EC 3.4.16.4
   a peptidoglycan dimer (meso-diaminopimelate containing) + 2 H2O ⇌ a peptidoglycan with D,D cross-links (meso-diaminopimelate containing) + 2 D-alanine zwitterion + Undecaprenyl diphosphate  (intracellular)
   Genes: MetaCyc_GIX6_767_MONOMER

310. MNXR21182_i
   4 H2O + 2 a peptidoglycan dimer (mycobacteria) ⇌ H(+) + a peptidoglycan with D,D cross-links (mycobacteria) + 4 D-alanine zwitterion + ω, mono-trans,octa-cis-decaprenyl diphosphate  (intracellular)
   Genes: MetaCyc_GIX6_336_MONOMER

311. MNXR21372_i, EC 2.4.1.-
   H(+) + ω, mono-trans,octa-cis-decaprenyl diphosphate + a peptidoglycan dimer (mycobacteria) ⇌ 2 N-acetylglucosamine--N-acetylmuramyl-(pentapeptide) pyrophosphoryl-decaprenol  (intracellular)
   Genes: MetaCyc_GIX6_336_MONOMER

312. MNXR62270_i, EC 2.4.1.227
   H(+) + N-acetylglucosamine--N-acetylmuramyl-(pentapeptide) pyrophosphoryl-decaprenol + UDP ⇌ N-acetylmuramoyl-pentapeptide-diphospho-decaprenol + UDP-N-acetyl-alpha-D-glucosamine(2-)  (intracellular)
   Genes: MetaCyc_GIX6_599_MONOMER

313. MNXR62269_i, EC 2.7.8.-
   UDP-N-acetylmuramoyl-L-alanyl-D-glutamyl-6-carboxy-L-lysyl-D-alanyl-D-alanine + trans,octacis-decaprenyl phosphate ⇌ N-acetylmuramoyl-pentapeptide-diphospho-decaprenol + UMP(2-)  (intracellular)
   Genes: MetaCyc_GIX6_307_MONOMER

314. MNXR37391_i, EC 2.7.8.13
   ditrans,octacis-undecaprenyl phosphate + UDP-N-acetylmuramoyl-L-alanyl-γ-D-glutamyl-L-lysyl-D-alanine ⇌ N-acetylmuramoyl-L-alanyl-γ-D-glutamyl-L-lysyl- D-alanyl-diphosphoundecaprenol + UMP(2-)  (intracellular)
   Genes: MetaCyc_GIX6_307_MONOMER

315. MNXR62354_i, EC 2.4.1.227
   H(+) + N-acetylmuramoyl-L-alanyl-D-glutamyl-L-lysyl-D-alanine-diphosphoundecaprenyl-N-acetylglucosamine + UDP ⇌ N-acetylmuramoyl-L-alanyl-γ-D-glutamyl-L-lysyl- D-alanyl-diphosphoundecaprenol + UDP-N-acetyl-alpha-D-glucosamine(2-)  (intracellular)
   Genes: MetaCyc_GIX6_599_MONOMER